Lysine metabolism in an organism or community that the file does not name
Subsystem of lane122s000603_bin.1.o (franciscozorrilla/soil_auxo), a genome-scale metabolic model of an organism or community that the file does not name. It holds 6 reactions and 2 genes.
The model file names no subsystems; reactions are grouped by the subsystem or pathway that their identifiers have in BiGG, VMH, KEGG or MetaCyc, so a group may be only a fragment of its pathway.

- L-Lysine + O2 => 5-Aminopentanamide + CO2 + H2O + H+ in the cytosol. Lysine oxygenase (EC 1.13.12.2), no gene assigned.
- 5-Aminopentanamide + H2O + H+ => 5-Aminopentanoate + Ammonium in the cytosol. 5 aminopentanamide amidohydrolase, no gene assigned.
- 5-Aminopentanoate + 2-Oxoglutarate <=> L-Glutamate + 5-Oxopentanoate in the cytosol. 5-aminopentanoate:2-oxoglutarate aminotransferase (EC 2.6.1.48), no gene assigned.
- H2O + NAD+ + 5-Oxopentanoate <=> Glutarate + 2 H+ + NADH in the cytosol. Glutarate-semialdehyde:NAD+ oxidoreductase (EC 1.2.1.20), encoded by k141_249755_flag_1_multi_3_0000_len_11150_12.
- ATP + CoA + Glutarate => ADP + Glutaryl-CoA mitochondria + Phosphate in the cytosol. Glutaryl-CoA synthetase (EC 6.2.1.6), encoded by k141_342874_flag_1_multi_3_0000_len_10970_3.
- FAD + Glutaryl-CoA mitochondria + H+ => Crotonoyl-CoA + CO2 + FADH2 in the cytosol. Glutaryl-CoA dehydrogenase (citosol) (EC 1.3.8.6, 1.3.99.7), no gene assigned.

Genes: k141_342874_flag_1_multi_3_0000_len_10970_3, k141_249755_flag_1_multi_3_0000_len_11150_12